Lactobacillus parabuchneri strain IPLA 11122 (Tjmoutinho/Lactobacillus): Naphthalene degradation
Organism: Lentilactobacillus parabuchneri
7 reactions and 6 genes.
The model file names no subsystems; reactions are grouped by the subsystem or pathway that their identifiers have in BiGG, VMH, KEGG or MetaCyc, so a group may be only a fragment of its pathway.

1. rxn04723 (rxn04723_c), EC 1.2.1.-
   H2O + NAD + 3-Methylsalicylaldehyde ⇌ NADH + 2 H+ + 3-Methylsalicylate  (cytosol)
   Genes: 152331_._14_._peg_._400

2. (2-naphthyl)methanol:NAD+ oxidoreductase (rxn04736_c), EC 1.1.1.1
   NAD + (2-Naphthyl)methanol ⇌ NADH + H+ + 2-Naphthaldehyde  (cytosol)
   Genes: 152331_._14_._peg_._1016 or 152331_._14_._peg_._1386 or 152331_._14_._peg_._161 or 152331_._14_._peg_._2136 or 152331_._14_._peg_._737

3. rxn04737 (rxn04737_c), EC 1.2.1.-
   H2O + NAD + 2-Naphthaldehyde ⇌ NADH + 2 H+ + 2-Naphthoic acid  (cytosol)
   Genes: 152331_._14_._peg_._400

4. salicylaldehyde:NAD+ oxidoreductase (rxn02107_c), EC 1.2.1.-, 1.2.1.65
   H2O + NAD + Salicylaldehyde ⇌ NADH + 2 H+ + SALC  (cytosol)
   Genes: 152331_._14_._peg_._400

5. 1-hydroxymethylnaphthalene:NAD+ oxidoreductase (rxn04726_c), EC 1.1.1.1
   NAD + 1-Naphthalenemethanol ⇌ NADH + H+ + 1-Naphthaldehyde  (cytosol)
   Genes: 152331_._14_._peg_._1016 or 152331_._14_._peg_._1386 or 152331_._14_._peg_._161 or 152331_._14_._peg_._2136 or 152331_._14_._peg_._737

6. rxn04727 (rxn04727_c), EC 1.2.1.-
   H2O + NAD + 1-Naphthaldehyde ⇌ NADH + 2 H+ + 1-Naphthoic acid  (cytosol)
   Genes: 152331_._14_._peg_._400

7. rxn04744 (rxn04744_c), EC 1.2.1.-
   H2O + NAD + 4-Hydroxymethylsalicylaldehyde ⇌ NADH + 2 H+ + 4-Hydroxymethylsalicylate  (cytosol)
   Genes: 152331_._14_._peg_._400

Genes: 152331_._14_._peg_._400, 152331_._14_._peg_._1016, 152331_._14_._peg_._1386, 152331_._14_._peg_._161, 152331_._14_._peg_._2136, 152331_._14_._peg_._737